Cardiolipin Biosynthesis CL(16:1(9Z)/18:2(9Z,12Z)/18:2(9Z,12Z)/18:3(9Z,12Z,15Z)) (SMP0084210, PW085228)

Organism: Caenorhabditis elegans
Category: Metabolite Pathway / Metabolic

Steps
1. NADH + Dihydroxyacetone phosphate + Hydrogen Ion => NAD + Glycerol 3-phosphate; catalysed by Glycerol-3-phosphate dehydrogenase [NAD(+)], cytoplasmic (gpdh-2)
2. Palmitoleyl-CoA + Glycerol 3-phosphate => Coenzyme A + LPA(16:1(9Z)/0:0); catalysed by Probable glycerol-3-phosphate acyltransferase, mitochondrial (acl-6)
3. Linoleoyl-CoA + LPA(16:1(9Z)/0:0) => Coenzyme A + PA(16:1(9Z)/18:2(9Z,12Z)); catalysed by Putative 1-acyl-sn-glycerol-3-phosphate acyltransferase acl-1 (acl-1)
4. Transport: PA(16:1(9Z)/18:2(9Z,12Z)) [Mitochondrial Outer Membrane] => PA(16:1(9Z)/18:2(9Z,12Z)) [Mitochondrial Inner Membrane]
5. PA(16:1(9Z)/18:2(9Z,12Z)) + Cytidine triphosphate => Pyrophosphate + CDP-DG(16:1(9Z)/18:2(9Z,12Z)); catalysed by Phosphatidate cytidylyltransferase (cdgs-1); EC 2.7.7.41
6. CDP-DG(16:1(9Z)/18:2(9Z,12Z)) + Glycerol 3-phosphate => Cytidine monophosphate + PGP(16:1(9Z)/18:2(9Z,12Z)); catalysed by CDP-diacylglycerol--glycerol-3-phosphate 3-phosphatidyltransferase (pgs-1); EC 2.7.8.5
7. Water + PGP(16:1(9Z)/18:2(9Z,12Z)) => PG(16:1(9Z)/18:2(9Z,12Z)) + Phosphate; catalysed by Uncharacterized protein (F13D11.3)
8. PG(16:1(9Z)/18:2(9Z,12Z)) + CDP-DG(18:2(9Z,12Z)/18:3(9Z,12Z,15Z)) => Cytidine monophosphate + CL(16:1(9Z)/18:2(9Z,12Z)/18:2(9Z,12Z)/18:3(9Z,12Z,15Z)); catalysed by Probable cardiolipin synthase (CMP-forming) (crls-1)

Linked pathways
Glycolysis via Dihydroxyacetone phosphate

Proteins
Probable glycerol-3-phosphate dehydrogenase 2 (gpdh-2, P34517); Probable cardiolipin synthase (CMP-forming) (crls-1, O01916); Uncharacterized protein (F13D11.3, Q19388); CDP-diacylglycerol--glycerol-3-phosphate 3-phosphatidyltransferase (pgs-1, Q9BL79); Phosphatidate cytidylyltransferase (cdgs-1, P53439); Putative 1-acyl-sn-glycerol-3-phosphate acyltransferase acl-1 (acl-1, Q93841); Probable glycerol-3-phosphate acyltransferase, mitochondrial (acl-6, Q22949)

Metabolites
CDP-DG(16:1(9Z)/18:2(9Z,12Z)); CDP-DG(18:2(9Z,12Z)/18:3(9Z,12Z,15Z)); CL(16:1(9Z)/18:2(9Z,12Z)/18:2(9Z,12Z)/18:3(9Z,12Z,15Z)); Coenzyme A; Cytidine monophosphate; Cytidine triphosphate; Dihydroxyacetone phosphate; Glycerol 3-phosphate; Hydrogen Ion; LPA(16:1(9Z)/0:0); Linoleoyl-CoA; NAD; NADH; PA(16:1(9Z)/18:2(9Z,12Z)); PG(16:1(9Z)/18:2(9Z,12Z)); PGP(16:1(9Z)/18:2(9Z,12Z)); Palmitoleyl-CoA; Phosphate; Pyrophosphate; Water

Summary
Cardiolipin (CL) is an important component of the inner mitochondrial membrane where it constitutes about 20% of the total lipid composition. It is essential for the optimal function of numerous enzymes that are involved in mitochondrial energy metabolism (Wikipedia). Cardiolipin biosynthesis occurs mainly in the mitochondria, but there also exists an alternative synthesis route for CDP-diacylglycerol that takes place in the endoplasmic reticulum. This second route may supplement this pathway. All membrane-localized enzymes are coloured dark green in the image. First, dihydroxyacetone phosphate (or glycerone phosphate) from glycolysis is used by the cytosolic enzyme glycerol-3-phosphate dehydrogenase [NAD(+)] to synthesize sn-glycerol 3-phosphate. Second, the mitochondrial outer membrane enzyme glycerol-3-phosphate acyltransferase esterifies an acyl-group to the sn-1 position of sn-glycerol 3-phosphate to form 1-acyl-sn-glycerol 3-phosphate (lysophosphatidic acid or LPA). Third, the enzyme 1-acyl-sn-glycerol-3-phosphate acyltransferase converts LPA into phosphatidic acid (PA or 1,2-diacyl-sn-glycerol 3-phosphate) by esterifying an acyl-group to the sn-2 position of the glycerol backbone. PA is then transferred to the inner mitochondrial membrane to continue cardiolipin synthesis. Fourth, magnesium-dependent phosphatidate cytidylyltransferase catalyzes the conversion of PA into CDP-diacylglycerol. Fifth, CDP-diacylglycerol--glycerol-3-phosphate 3-phosphatidyltransferase synthesizes phosphatidylglycerophosphate (PGP). Sixth, phosphatidylglycerophosphatase and protein-tyrosine phosphatase dephosphorylates PGP to form phosphatidylglycerol (PG). Last, cardiolipin synthase catalyzes the synthesis of cardiolipin by transferring a phosphatidyl group from a second CDP-diacylglycerol to PG.

References
PMID 22409430, PMID 28978773, PMID 26121959, PMID 7906398, PMID 9851916, PMID 24449268